A KEGG organism pathway
Organism: Yersinia pestis D106004 (Prokaryotes > Bacteria > Enterobacteria > Yersinia)
Genes are placed on KEGG's reference pathway by orthology. The organism may not use every step.

Reaction sequence 1:
1. beta-D-Glucose 6-phosphate => D-Glucono-1,5-lactone 6-phosphate. beta-D-Glucose 6-phosphate + NADP+ <=> D-Glucono-1,5-lactone 6-phosphate + NADPH + H+ (R02736, EC 1.1.1.363, 1.1.1.49). Catalysed by glucose-6-phosphate 1-dehydrogenase: zwf (YPD4_1826). Alternatively: beta-D-Glucose 6-phosphate + NAD+ <=> D-Glucono-1,5-lactone 6-phosphate + NADH + H+ (R10907, EC 1.1.1.363). Catalysed by glucose-6-phosphate 1-dehydrogenase: zwf.
2. D-Glucono-1,5-lactone 6-phosphate => 6-Phospho-D-gluconate. D-Glucono-1,5-lactone 6-phosphate + H2O <=> 6-Phospho-D-gluconate (R02035, EC 3.1.1.31). Catalysed by 6-phosphogluconolactonase: YPD4_0999.
3. 6-Phospho-D-gluconate => D-Ribulose 5-phosphate. 6-Phospho-D-gluconate + NADP+ <=> D-Ribulose 5-phosphate + CO2 + NADPH + H+ (R01528, EC 1.1.1.44). Catalysed by 6-phosphogluconate dehydrogenase: gnd (YPD4_1372). Alternatively: 6-Phospho-D-gluconate + NAD+ <=> D-Ribulose 5-phosphate + CO2 + NADH + H+ (R10221, EC 1.1.1.343). Catalysed by 6-phosphogluconate dehydrogenase: gnd.
4. D-Ribulose 5-phosphate <=> D-Xylulose 5-phosphate (R01529, EC 5.1.3.1). Catalysed by ribulose-phosphate 3-epimerase: rpe (YPD4_0136).
5. From the product of step 3: D-Ribulose 5-phosphate <=> D-Ribose 5-phosphate. D-Ribose 5-phosphate <=> D-Ribulose 5-phosphate (R01056, EC 5.3.1.6). Catalysed by ribose 5-phosphate isomerase A: rpiA (YPD4_1142), rpiA (YPD4_0766); ribose 5-phosphate isomerase B: rpiB (YPD4_2938).
6. D-Ribose 5-phosphate + D-Xylulose 5-phosphate <=> Sedoheptulose 7-phosphate + D-Glyceraldehyde 3-phosphate. Sedoheptulose 7-phosphate + D-Glyceraldehyde 3-phosphate <=> D-Ribose 5-phosphate + D-Xylulose 5-phosphate (R01641, EC 2.2.1.1). Catalysed by transketolase: YPD4_2903, YPD4_2904, tktA (YPD4_0757).
7. Sedoheptulose 7-phosphate + D-Glyceraldehyde 3-phosphate <=> D-Erythrose 4-phosphate + D-Fructose 6-phosphate (R08575, EC 2.2.1.2). Catalysed by transaldolase: talB (YPD4_0403).
8. D-Erythrose 4-phosphate + D-Xylulose 5-phosphate <=> D-Fructose 6-phosphate + D-Glyceraldehyde 3-phosphate. D-Fructose 6-phosphate + D-Glyceraldehyde 3-phosphate <=> D-Erythrose 4-phosphate + D-Xylulose 5-phosphate (R01067, EC 2.2.1.1). Catalysed by transketolase: YPD4_2903, YPD4_2904, tktA.
9. D-Fructose 6-phosphate <=> alpha-D-Glucose 6-phosphate. alpha-D-Glucose 6-phosphate <=> D-Fructose 6-phosphate (R13199, EC 5.3.1.9). Catalysed by glucose-6-phosphate isomerase: pgi (YPD4_3270).
10. alpha-D-Glucose 6-phosphate <=> beta-D-Glucose 6-phosphate (R02739, EC 5.3.1.9). Catalysed by glucose-6-phosphate isomerase: pgi.

Reaction sequence 2:
1. beta-D-Glucose 6-phosphate => D-Glucono-1,5-lactone 6-phosphate. Reaction R02736 (zwf), as in step 1 of reaction sequence 1.
2. D-Glucono-1,5-lactone 6-phosphate => 6-Phospho-D-gluconate. Reaction R02035 (YPD4_0999), as in step 2 of reaction sequence 1.
3. 6-Phospho-D-gluconate => 2-Dehydro-3-deoxy-6-phospho-D-gluconate. 6-Phospho-D-gluconate <=> 2-Dehydro-3-deoxy-6-phospho-D-gluconate + H2O (R02036, EC 4.2.1.12). Catalysed by phosphogluconate dehydratase: edd (YPD4_2478).
4. 2-Dehydro-3-deoxy-6-phospho-D-gluconate <=> D-Glyceraldehyde 3-phosphate + Pyruvate (R05605, EC 4.1.2.14). Catalysed by 2-dehydro-3-deoxyphosphogluconate aldolase / (4S)-4-hydroxy-2-oxoglutarate aldolase: eda (YPD4_1827).

Reaction sequence 3 (genes listed for only part of it):
1. D-Ribulose 5-phosphate + Formaldehyde <=> D-arabino-Hex-3-ulose 6-phosphate. Reaction R05338. No gene is listed for this step.
2. D-arabino-Hex-3-ulose 6-phosphate <=> D-Fructose 6-phosphate. Reaction R05339. No gene is listed for this step.
3. D-Fructose 6-phosphate => D-Fructose 1,6-bisphosphate. ATP + D-Fructose 6-phosphate <=> ADP + D-Fructose 1,6-bisphosphate (R00756, EC 2.7.1.11). Catalysed by 6-phosphofructokinase 1: pfkA (YPD4_0072).
4. D-Fructose 1,6-bisphosphate <=> D-Glyceraldehyde 3-phosphate. D-Fructose 1,6-bisphosphate <=> Glycerone phosphate + D-Glyceraldehyde 3-phosphate (R01068, EC 4.1.2.13). Catalysed by fructose-bisphosphate aldolase, class II: YPD4_3482, fbaA (YPD4_0761).

Further reactions:
- D-Ribose 5-phosphate <=> 5-Phospho-alpha-D-ribose 1-diphosphate. ATP + D-Ribose 5-phosphate <=> AMP + 5-Phospho-alpha-D-ribose 1-diphosphate (R01049, EC 2.7.6.1). Catalysed by ribose-phosphate pyrophosphokinase: prsA (YPD4_1776).
- 2-Dehydro-3-deoxy-D-gluconate => 2-Dehydro-3-deoxy-6-phospho-D-gluconate. ATP + 2-Dehydro-3-deoxy-D-gluconate <=> ADP + 2-Dehydro-3-deoxy-6-phospho-D-gluconate (R01541, EC 2.7.1.45). Catalysed by 2-dehydro-3-deoxygluconokinase: kdgK (YPD4_3510).
- D-Fructose 1,6-bisphosphate => D-Fructose 6-phosphate. D-Fructose 1,6-bisphosphate + H2O <=> D-Fructose 6-phosphate + Orthophosphate (R00762, EC 3.1.3.11). Catalysed by fructose-1,6-bisphosphatase II: glpX (YPD4_0083); fructose-1,6-bisphosphatase I: fbp (YPD4_3234).
- alpha-D-Glucose 6-phosphate <=> beta-D-Fructose 6-phosphate (R02740, EC 5.3.1.9). Catalysed by glucose-6-phosphate isomerase: pgi.
- D-Gluconic acid => 6-Phospho-D-gluconate. ATP + D-Gluconic acid <=> ADP + 6-Phospho-D-gluconate (R01737, EC 2.7.1.12). Catalysed by gluconokinase: YPD4_3476, idnK (YPD4_2471).
- D-Gluconic acid <=> 2-Keto-D-gluconic acid. D-Gluconic acid + NADP+ <=> 2-Keto-D-gluconic acid + NADPH + H+ (R01739, EC 1.1.1.215). Catalysed by glyoxylate/hydroxypyruvate/2-ketogluconate reductase: YPD4_3590.
- D-Ribose <=> D-Ribose 5-phosphate. ATP + D-Ribose <=> ADP + D-Ribose 5-phosphate (R01051, EC 2.7.1.15). Catalysed by ribokinase: YPD4_3099, rbsK (YPD4_0008).
- alpha-D-Ribose 1-phosphate <=> D-Ribose 5-phosphate (R01057, EC 5.4.2.2, 5.4.2.7). Catalysed by phosphoglucomutase: pgm (YPD4_2344); phosphopentomutase: deoB (YPD4_0378).
- 2-Deoxy-D-ribose 1-phosphate <=> 2-Deoxy-D-ribose 5-phosphate (R02749, EC 5.4.2.7). Catalysed by phosphopentomutase: deoB.
- 2-Deoxy-D-ribose 5-phosphate <=> D-Glyceraldehyde 3-phosphate. 2-Deoxy-D-ribose 5-phosphate <=> D-Glyceraldehyde 3-phosphate + Acetaldehyde (R01066, EC 4.1.2.4). Catalysed by deoxyribose-phosphate aldolase: YPD4_3100, deoC (YPD4_0375), YPD4_1173.
- Deoxyribose <=> 2-Deoxy-D-ribose 5-phosphate. 2-Deoxy-D-ribose 5-phosphate + ADP <=> Deoxyribose + ATP (R02750, EC 2.7.1.15). Catalysed by ribokinase: YPD4_3099, rbsK.
- D-Ribose 1,5-bisphosphate => 5-Phospho-alpha-D-ribose 1-diphosphate. D-Ribose 1,5-bisphosphate + ATP <=> 5-Phospho-alpha-D-ribose 1-diphosphate + ADP (R06836, EC 2.7.4.23). Catalysed by ribose 1,5-bisphosphokinase: phnN (YPD4_3047).

This pathway is Pentose phosphate pathway - Yersinia pestis D106004.
KEGG pathway ypd00030
Class: Metabolism > Carbohydrate metabolism

Modules complete in this genome:
- Glucuronate degradation, glucuronate => pyruvate + glyceraldehyde-3P (M00061)
- Pentose phosphate pathway (Pentose phosphate cycle) (M00004)
- PRPP biosynthesis, ribose-5P => PRPP (M00005)
- Pentose phosphate pathway, oxidative phase, glucose-6P => ribulose-5P (M00006)
- Pentose phosphate pathway, non-oxidative phase, fructose-6P => ribose-5P (M00007)
- Entner-Doudoroff pathway, glucose-6P => glyceraldehyde-3P + pyruvate (M00008)
- Galacturonate degradation, bacteria, galacturonate => pyruvate + glyceraldehyde-3P (M00631)
